A KEGG organism pathway
Organism: Rhinopithecus bieti (black snub-nosed monkey) (Eukaryotes > Animals > Mammals > Primates) (part 10 of 14)
Projected from a reference pathway through KEGG orthologs, so not all of it need apply to this organism.

[Further reactions]
  Pyridoxal phosphate <=> Pyridoxamine phosphate. Pyridoxamine phosphate + H2O + Oxygen <=> Pyridoxal phosphate + Ammonia + Hydrogen peroxide (R00277, EC 1.4.3.5). Catalysed by pyridoxamine 5'-phosphate oxidase: PNPO.
  Pyridoxamine phosphate <=> Pyridoxamine. ATP + Pyridoxamine <=> ADP + Pyridoxamine phosphate (R02493, EC 2.7.1.35). Catalysed by pyridoxine kinase: PDXK.
  Pyridoxamine phosphate <=> Pyridoxamine. Pyridoxamine + Orthophosphate <=> Pyridoxamine phosphate + H2O (R02494, EC 3.1.3.74). Catalysed by pyridoxal phosphate phosphatase PHOSPHO2: PHOSPHO2.
  D-Gluconic acid <=> D-Glucono-1,5-lactone. D-Glucono-1,5-lactone + H2O <=> D-Gluconic acid (R01519, EC 3.1.1.17). Catalysed by gluconolactonase: RGN.
  D-Gluconic acid <=> 6-Phospho-D-gluconate. ATP + D-Gluconic acid <=> ADP + 6-Phospho-D-gluconate (R01737, EC 2.7.1.12). Catalysed by gluconokinase: IDNK (108529849).
  Tryptamine <=> Indole-3-acetaldehyde. Tryptamine + H2O + Oxygen <=> Indole-3-acetaldehyde + Ammonia + Hydrogen peroxide (R02173, EC 1.4.3.22, 1.4.3.4). Catalysed by monoamine oxidase: 108517832, MAOB; diamine oxidase: AOC1 (108531161).
  Tryptamine <=> N-Methyltryptamine. S-Adenosyl-L-methionine + Tryptamine <=> S-Adenosyl-L-homocysteine + N-Methyltryptamine (R02174, EC 2.1.1.49). Catalysed by methyltransferase: INMT (108532381).
  Pregnenolone <=> 3beta-Hydroxypregn-5-en-20-one sulfate. Pregnenolone + Sulfate <=> 3beta-Hydroxypregn-5-en-20-one sulfate + H2O (R08942, EC 3.1.6.2). Catalysed by steryl-sulfatase: STS.
  Pregnenolone <=> 3beta-Hydroxypregn-5-en-20-one sulfate. Pregnenolone + 3'-Phosphoadenylyl sulfate <=> 3beta-Hydroxypregn-5-en-20-one sulfate + Adenosine 3',5'-bisphosphate (R08978, EC 2.8.2.2). Catalysed by alcohol sulfotransferase: SULT2B1.
  17alpha-Hydroxyprogesterone <=> Androstenedione. 17alpha-Hydroxyprogesterone + [Reduced NADPH---hemoprotein reductase] + Oxygen <=> Androstenedione + Acetate + [Oxidized NADPH---hemoprotein reductase] + H2O (R08518, EC 1.14.14.32). Catalysed by steroid 17alpha-monooxygenase / 17alpha-hydroxyprogesterone deacetylase: CYP17A1.
  Androstenedione <=> 11beta-Hydroxyandrost-4-ene-3,17-dione. 2 Reduced adrenal ferredoxin + Androstenedione + Oxygen + 2 H+ <=> 11beta-Hydroxyandrost-4-ene-3,17-dione + 2 Oxidized adrenal ferredoxin + H2O (R02725, EC 1.14.15.4). Catalysed by steroid 11beta-monooxygenase: 108536535; steroid 11beta-monooxygenase / corticosterone 18-monooxygenase: CYP11B2.
  11beta-Hydroxyandrost-4-ene-3,17-dione <=> Adrenosterone. 11beta-Hydroxyandrost-4-ene-3,17-dione + NADP+ <=> Adrenosterone + NADPH + H+ (R04758, EC 1.1.1.146). Catalysed by corticosteroid 11-beta-dehydrogenase isozyme 1: HSD11B1L, HSD11B1.
  Androstenedione <=> 5alpha-Androstane-3,17-dione. 5alpha-Androstane-3,17-dione + NADP+ <=> Androstenedione + NADPH + H+ (R10242, EC 1.3.1.22). Catalysed by 3-oxo-5-alpha-steroid 4-dehydrogenase 1: SRD5A1; 3-oxo-5-alpha-steroid 4-dehydrogenase 2: SRD5A2; 3-oxo-5-alpha-steroid 4-dehydrogenase 3 / polyprenol reductase: SRD5A3.
  5alpha-Androstane-3,17-dione <=> Dihydrotestosterone. 5alpha-Androstane-3,17-dione + NADPH + H+ <=> Dihydrotestosterone + NADP+ (R13220, EC 1.1.1.51, 1.1.1.64). Catalysed by aldo-keto reductase family 1 member C3: 108521036, 108532990; testosterone 17beta-dehydrogenase (NADP+): HSD17B3.
  5alpha-Androstane-3,17-dione <=> Dihydrotestosterone. 5alpha-Androstane-3,17-dione + NADH + H+ <=> Dihydrotestosterone + NAD+ (R13221, EC 1.1.1.51). Catalysed by aldo-keto reductase family 1 member C3: 108521036, 108532990.
  Androsterone <=> 5alpha-Androstane-3,17-dione. Androsterone + NAD+ <=> 5alpha-Androstane-3,17-dione + NADH + H+ (R02476, EC 1.1.1.239, 1.1.1.357, 1.1.1.50, 1.1.1.-). Catalysed by 3alpha-hydroxysteroid 3-dehydrogenase / chlordecone reductase: AKR1C4; 17beta-estradiol 17-dehydrogenase / all-trans-retinol dehydrogenase (NAD+) / 3alpha(17beta)-hydroxysteroid dehydrogenase (NAD+): HSD17B6; 11-cis-retinol dehydrogenase / 3alpha-hydroxysteroid dehydrogenase: RDH5; retinol dehydrogenase / 3alpha-hydroxysteroid dehydrogenase: DHRS9.
  Androsterone <=> 5alpha-Androstane-3,17-dione. Androsterone + NADP+ <=> 5alpha-Androstane-3,17-dione + NADPH + H+ (R02477, EC 1.1.1.357, 1.1.1.50). Catalysed by 3alpha-hydroxysteroid 3-dehydrogenase / chlordecone reductase: AKR1C4.
  Androsterone <=> Androsterone glucuronide. Androsterone + UDP-glucuronate <=> Androsterone glucuronide + UDP (R02478, EC 2.4.1.17). Catalysed by glucuronosyltransferase: 108514800, 108514801, 108520094, 108520127, 108536925, 108536928, 108536929, UGT2A3, 108540961, 108540985, 108540987.
  Progesterone <=> 20alpha-Hydroxy-4-pregnen-3-one. 20alpha-Hydroxy-4-pregnen-3-one + NAD+ <=> Progesterone + NADH + H+ (R02207, EC 1.1.1.149). Catalysed by 20alpha/3alpha-hydroxysteroid dehydrogenase / dihydrodiol dehydrogenase: 108532991, 108532992.
  Progesterone <=> 20alpha-Hydroxy-4-pregnen-3-one. 20alpha-Hydroxy-4-pregnen-3-one + NADP+ <=> Progesterone + NADPH + H+ (R02209, EC 1.1.1.149). Catalysed by 20alpha/3alpha-hydroxysteroid dehydrogenase / dihydrodiol dehydrogenase: 108532991, 108532992.
  Progesterone <=> 5beta-Pregnane-3,20-dione. 5beta-Pregnane-3,20-dione + Acceptor <=> Progesterone + Reduced acceptor (R02215, EC 1.3.99.6). Catalysed by 3-oxo-5-beta-steroid 4-dehydrogenase: AKR1D1.
  5beta-Pregnane-3,20-dione <=> Pregnanolone. Pregnanolone + NAD+ <=> 5beta-Pregnane-3,20-dione + NADH + H+ (R04845, EC 1.1.1.50). Catalysed by 3alpha-hydroxysteroid 3-dehydrogenase / chlordecone reductase: AKR1C4.
  5beta-Pregnane-3,20-dione <=> Pregnanolone. Pregnanolone + NADP+ <=> 5beta-Pregnane-3,20-dione + NADPH + H+ (R04846, EC 1.1.1.50). Catalysed by 3alpha-hydroxysteroid 3-dehydrogenase / chlordecone reductase: AKR1C4.
  Progesterone <=> 11beta-Hydroxyprogesterone. Progesterone + 2 Reduced ferredoxin + Oxygen + 2 H+ <=> 11beta-Hydroxyprogesterone + 2 Oxidized ferredoxin + H2O (R02218, EC 1.14.15.4). Catalysed by steroid 11beta-monooxygenase: 108536535; steroid 11beta-monooxygenase / corticosterone 18-monooxygenase: CYP11B2.
  11beta-Hydroxyprogesterone <=> Corticosterone. 11beta-Hydroxyprogesterone + [Reduced NADPH---hemoprotein reductase] + Oxygen <=> Corticosterone + [Oxidized NADPH---hemoprotein reductase] + H2O (R03849, EC 1.14.14.16). Catalysed by steroid 21-monooxygenase: CYP21A2.
  Progesterone <=> 5beta-Pregnane-3,20-dione. Progesterone + NADPH + H+ <=> 5beta-Pregnane-3,20-dione + NADP+ (R02219, EC 1.3.1.3). Catalysed by 3-oxo-5-beta-steroid 4-dehydrogenase: AKR1D1.
  Dehydroepiandrosterone <=> Dehydroepiandrosterone sulfate. Dehydroepiandrosterone sulfate + H2O <=> Dehydroepiandrosterone + Sulfate (R03404, EC 3.1.6.2). Catalysed by steryl-sulfatase: STS.
  Dehydroepiandrosterone <=> Dehydroepiandrosterone sulfate. 3'-Phosphoadenylyl sulfate + Dehydroepiandrosterone <=> Adenosine 3',5'-bisphosphate + Dehydroepiandrosterone sulfate (R03405, EC 2.8.2.2). Catalysed by alcohol sulfotransferase: SULT2B1.
  Estrone <=> Estrone 3-sulfate. 3'-Phosphoadenylyl sulfate + Estrone <=> Adenosine 3',5'-bisphosphate + Estrone 3-sulfate (R02350, EC 2.8.2.4). Catalysed by estrone sulfotransferase: SULT1E1 (108521528).
  Estrone <=> Estradiol-17beta. Estradiol-17beta + NAD+ <=> Estrone + NADH + H+ (R02352, EC 1.1.1.51, 1.1.1.62). Catalysed by 17beta-estradiol 17-dehydrogenase: HSD17B1 (108518333); aldo-keto reductase family 1 member C3: 108521036, 108532990; 17beta-estradiol 17-dehydrogenase / very-long-chain 3-oxoacyl-CoA reductase: HSD17B12 (108519261); 17beta-estradiol 17-dehydrogenase / 3alpha(17beta)-hydroxysteroid dehydrogenase (NAD+): HSD17B2; 17beta-estradiol 17-dehydrogenase / all-trans-retinol dehydrogenase (NAD+) / 3alpha(17beta)-hydroxysteroid dehydrogenase (NAD+): HSD17B6; 17beta-estradiol 17-dehydrogenase / 3alpha(17beta)-hydroxysteroid dehydrogenase (NAD+) / 3-oxoacyl-[acyl-carrier protein] reductase alpha subunit: HSD17B8; 17beta-estradiol 17-dehydrogenase / 3beta-hydroxysteroid 3-dehydrogenase: HSD17B7.
  Estradiol-17beta <=> 19-Oxotestosterone. 19-Oxotestosterone + Oxygen + [Reduced NADPH---hemoprotein reductase] <=> Estradiol-17beta + Formate + [Oxidized NADPH---hemoprotein reductase] + H2O (R03087, EC 1.14.14.14). Catalysed by aromatase: CYP19A1.
  19-Oxotestosterone <=> 19-Hydroxytestosterone. 19-Hydroxytestosterone + [Reduced NADPH---hemoprotein reductase] + Oxygen <=> 19-Oxotestosterone + [Oxidized NADPH---hemoprotein reductase] + 2 H2O (R04761, EC 1.14.14.14). Catalysed by aromatase: CYP19A1.
  19-Hydroxytestosterone <=> Testosterone. Testosterone + [Reduced NADPH---hemoprotein reductase] + Oxygen <=> 19-Hydroxytestosterone + [Oxidized NADPH---hemoprotein reductase] + H2O (R02501, EC 1.14.14.14). Catalysed by aromatase: CYP19A1.
  Testosterone <=> Androstenediol. Testosterone + H+ + NADH <=> Androstenediol + NAD+ (R02499, EC 1.1.1.145, 5.3.3.1). Catalysed by 3beta-hydroxy-Delta5-steroid dehydrogenase / steroid Delta-isomerase: 108528160, 108528161, 108528164.
  Androstenediol <=> Dehydroepiandrosterone. Androstenediol + NAD+ <=> Dehydroepiandrosterone + NADH + H+ (R03406, EC 1.1.1.51). Catalysed by aldo-keto reductase family 1 member C3: 108521036, 108532990.
  Androstenediol <=> Dehydroepiandrosterone. Androstenediol + NADP+ <=> Dehydroepiandrosterone + NADPH + H+ (R03407, EC 1.1.1.51). Catalysed by aldo-keto reductase family 1 member C3: 108521036, 108532990.
  Estradiol-17beta <=> Estriol. Estradiol-17beta + H+ + Oxygen + NADPH <=> Estriol + NADP+ + H2O (R03089, EC 1.14.14.1). Catalysed by cytochrome P450 family 1 subfamily A1: CYP1A1.
  Estriol <=> 16alpha-Hydroxyestrone. Estriol + NAD+ <=> 16alpha-Hydroxyestrone + NADH + H+ (R04681, EC 1.1.1.62). Catalysed by 17beta-estradiol 17-dehydrogenase: HSD17B1; 17beta-estradiol 17-dehydrogenase / very-long-chain 3-oxoacyl-CoA reductase: HSD17B12; 17beta-estradiol 17-dehydrogenase / 3alpha(17beta)-hydroxysteroid dehydrogenase (NAD+): HSD17B2; 17beta-estradiol 17-dehydrogenase / all-trans-retinol dehydrogenase (NAD+) / 3alpha(17beta)-hydroxysteroid dehydrogenase (NAD+): HSD17B6; 17beta-estradiol 17-dehydrogenase / 3alpha(17beta)-hydroxysteroid dehydrogenase (NAD+) / 3-oxoacyl-[acyl-carrier protein] reductase alpha subunit: HSD17B8; 17beta-estradiol 17-dehydrogenase / 3beta-hydroxysteroid 3-dehydrogenase: HSD17B7.
  Estriol <=> 16alpha-Hydroxyestrone. Estriol + NADP+ <=> 16alpha-Hydroxyestrone + NADPH + H+ (R04682, EC 1.1.1.62). Catalysed by 17beta-estradiol 17-dehydrogenase: HSD17B1; 17beta-estradiol 17-dehydrogenase / very-long-chain 3-oxoacyl-CoA reductase: HSD17B12; 17beta-estradiol 17-dehydrogenase / 3alpha(17beta)-hydroxysteroid dehydrogenase (NAD+): HSD17B2; 17beta-estradiol 17-dehydrogenase / all-trans-retinol dehydrogenase (NAD+) / 3alpha(17beta)-hydroxysteroid dehydrogenase (NAD+): HSD17B6; 17beta-estradiol 17-dehydrogenase / 3alpha(17beta)-hydroxysteroid dehydrogenase (NAD+) / 3-oxoacyl-[acyl-carrier protein] reductase alpha subunit: HSD17B8; 17beta-estradiol 17-dehydrogenase / 3beta-hydroxysteroid 3-dehydrogenase: HSD17B7.
  Estrone <=> Estradiol-17beta. Estradiol-17beta + NADP+ <=> Estrone + NADPH + H+ (R02353, EC 1.1.1.51, 1.1.1.62). Catalysed by 17beta-estradiol 17-dehydrogenase: HSD17B1; aldo-keto reductase family 1 member C3: 108521036, 108532990; 17beta-estradiol 17-dehydrogenase / very-long-chain 3-oxoacyl-CoA reductase: HSD17B12; 17beta-estradiol 17-dehydrogenase / 3alpha(17beta)-hydroxysteroid dehydrogenase (NAD+): HSD17B2; 17beta-estradiol 17-dehydrogenase / all-trans-retinol dehydrogenase (NAD+) / 3alpha(17beta)-hydroxysteroid dehydrogenase (NAD+): HSD17B6; 17beta-estradiol 17-dehydrogenase / 3alpha(17beta)-hydroxysteroid dehydrogenase (NAD+) / 3-oxoacyl-[acyl-carrier protein] reductase alpha subunit: HSD17B8; 17beta-estradiol 17-dehydrogenase / 3beta-hydroxysteroid 3-dehydrogenase: HSD17B7.
  Estrone <=> 16alpha-Hydroxyestrone. Estrone + H+ + Oxygen + NADPH <=> 16alpha-Hydroxyestrone + NADP+ + H2O (R02356, EC 1.14.14.1, 1.14.14.-). Catalysed by cytochrome P450 family 3 subfamily A4: CYP3A4; cytochrome P450 family 3 subfamily A5: CYP3A5.
  Thymine <=> Thymidine. Thymidine + Orthophosphate <=> Thymine + 2-Deoxy-D-ribose 1-phosphate (R01570, EC 2.4.2.4). Catalysed by thymidine phosphorylase: TYMP (108539414).
  Thymidine <=> dTMP. ATP + Thymidine <=> ADP + dTMP (R01567, EC 2.7.1.21). Catalysed by thymidine kinase: TK2 (108520742), TK1 (108534187).
  dTMP <=> dTDP. dTDP + H2O <=> dTMP + Orthophosphate (R02092, EC 3.6.1.5). Catalysed by apyrase: ENTPD3, ENTPD8, ENTPD1.
  dTDP <=> dTTP. dTTP + H2O <=> dTDP + Orthophosphate (R02095, EC 3.6.1.5). Catalysed by apyrase: ENTPD3, ENTPD8, ENTPD1.
  dTTP <=> dTMP. dTTP + H2O <=> dTMP + Diphosphate (R11323, EC 3.6.1.9). Catalysed by ectonucleotide pyrophosphatase/phosphodiesterase family member 1/3: ENPP1, ENPP3.
  Thymidine <=> dTMP. dTMP + H2O <=> Thymidine + Orthophosphate (R01569, EC 3.1.3.5, 3.1.3.89). Catalysed by 5'-nucleotidase: NT5C2, NT5C1A, NT5C1B, NT5C, NT5DC4; 5'-deoxynucleotidase: HDDC2; 5'-nucleotidase: NT5E.
  iGb3-Cer + UDP-N-acetyl-D-galactosamine <=> iGb4-Cer. UDP-N-acetyl-D-galactosamine + iGb3-Cer <=> UDP + iGb4-Cer (R11321, EC 2.4.1.79). Catalysed by galactosylgalactosylglucosylceramide beta-D-acetylgalactosaminyltransferase: B3GALNT1.
  iGb4-Cer + UDP-N-acetyl-D-galactosamine <=> (Gal)2 (GalNAc)2 (Glc)1 (Cer)1. UDP-N-acetyl-D-galactosamine + iGb4-Cer <=> UDP + G02977 (R11322, EC 2.4.1.88). Catalysed by globoside alpha-N-acetylgalactosaminyltransferase: GBGT1 (108513510).
  Thomsen-Friedenreich antigen <=> Sialyl T antigen. CMP-N-acetylneuraminate + Thomsen-Friedenreich antigen <=> CMP + Sialyl T antigen (R05913, EC 2.4.3.4). Catalysed by beta-galactoside alpha-2,3-sialyltransferase (sialyltransferase 4A): ST3GAL1 (108531600); beta-galactoside alpha-2,3-sialyltransferase (sialyltransferase 4B): ST3GAL2 (108527443).
  Sialyl T antigen <=> (Gal)1 (GalNAc)1 (Neu5Ac)2 (Ser/Thr)1. CMP-N-acetylneuraminate + Sialyl T antigen <=> CMP + G00027 (R05914, EC 2.4.3.3, 2.4.3.7). Catalysed by N-acetylgalactosaminide alpha-2,6-sialyltransferase (sialyltransferase 7C): ST6GALNAC3 (108533045); N-acetylgalactosaminide alpha-2,6-sialyltransferase (sialyltransferase 7D): ST6GALNAC4 (108542735); alpha-N-acetylgalactosaminide alpha-2,6-sialyltransferase (sialyltransferase 7A): ST6GALNAC1 (108537385); alpha-N-acetylgalactosaminide alpha-2,6-sialyltransferase (sialyltransferase 7B): ST6GALNAC2 (108537420).
  (GalNAc)1 (GlcNAc)1 (Ser/Thr)1 <=> (Gal)1 (GalNAc)1 (GlcNAc)1 (Ser/Thr)1. UDP-D-galactose + G00031 <=> UDP + G00032 (R07628, EC 2.4.1.-). Catalysed by beta-1,4-galactosyltransferase 5: B4GALT5.
  Biotin <=> Biotinyl-5'-AMP. ATP + Biotin <=> Diphosphate + Biotinyl-5'-AMP (R01074, EC 6.3.4.10, 6.3.4.11, 6.3.4.15, 6.3.4.9). Catalysed by biotin---protein ligase: HLCS (108543829).
  Biotinyl-5'-AMP <=> Holo-[carboxylase]. Biotinyl-5'-AMP + Apo-[carboxylase] <=> AMP + Holo-[carboxylase] (R05145, EC 6.3.4.10, 6.3.4.11, 6.3.4.15, 6.3.4.9). Catalysed by biotin---protein ligase: HLCS.
  HCO3- <=> CO2. HCO3- + H+ <=> CO2 + H2O (R10092, EC 4.2.1.1). Catalysed by carbonic anhydrase: CA13 (108513905), CA1 (108513909), CA3 (108513912), CA6 (108517908), 108517983, CA9 (108518999), CA5A (108520618), CA7 (108520753), CA12 (108523149), CA14 (108533273), CA8 (108539124); carbonic anhydrase 2: CA2 (108513910); carbonic anhydrase 4: CA4 (108526287).
  Starch <=> alpha-D-Glucose. Starch + H2O <=> D-Glucose + Starch (R01790, EC 3.2.1.3). Catalysed by maltase-glucoamylase: MGAM, MGAM2.
  Starch <=> Dextrin. Starch <=> Dextrin + Maltose (R02112, EC 3.2.1.1). Catalysed by alpha-amylase: 108522101.
  Maltodextrin <=> Maltose. Maltodextrin + H2O <=> Maltose (R11262, EC 3.2.1.1). Catalysed by alpha-amylase: 108522101.
  Maltose <=> D-Glucose. Maltose + H2O <=> 2 D-Glucose (R00028, EC 3.2.1.20). Catalysed by maltase-glucoamylase: MGAM, MGAM2; lysosomal alpha-glucosidase: GAA; neutral alpha-glucosidase C: GANC.
  S-Adenosyl-L-homocysteine <=> S-Adenosyl-L-methionine. S-Adenosyl-L-methionine + Glycine <=> S-Adenosyl-L-homocysteine + Sarcosine (R00367, EC 2.1.1.20). Catalysed by glycine N-methyltransferase: GNMT (108533480).
  6-Pyruvoyltetrahydropterin <=> 6-Lactoyl-5,6,7,8-tetrahydropterin. 6-Lactoyl-5,6,7,8-tetrahydropterin + NADP+ <=> 6-Pyruvoyltetrahydropterin + NADPH + H+ (R04285, EC 1.1.1.184, 1.1.1.21). Catalysed by aldehyde reductase: AKR1B1, AKR1B10; carbonyl reductase 1: CBR1 (108536876).
  6-Lactoyl-5,6,7,8-tetrahydropterin <=> Tetrahydrobiopterin. Tetrahydrobiopterin + NADP+ <=> 6-Lactoyl-5,6,7,8-tetrahydropterin + NADPH + H+ (R01813, EC 1.1.1.153). Catalysed by sepiapterin reductase: SPR.
  Tetrahydrobiopterin <=> Dihydrobiopterin. Dihydrobiopterin + NADH + H+ <=> Tetrahydrobiopterin + NAD+ (R01793, EC 1.5.1.34). Catalysed by dihydropteridine reductase: QDPR (108529435).
  7,8-Dihydrobiopterin <=> Sepiapterin. 7,8-Dihydrobiopterin + NADP+ <=> Sepiapterin + NADPH + H+ (R02975, EC 1.1.1.153, 1.1.1.184). Catalysed by sepiapterin reductase: SPR; carbonyl reductase 1: CBR1.
  Tetrahydrobiopterin <=> Dihydrobiopterin. Dihydrobiopterin + NADPH + H+ <=> Tetrahydrobiopterin + NADP+ (R01794, EC 1.5.1.34). Catalysed by dihydropteridine reductase: QDPR.
  Tetrahydrobiopterin <=> 4a-Hydroxytetrahydrobiopterin. L-Phenylalanine + Tetrahydrobiopterin + Oxygen <=> L-Tyrosine + 4a-Hydroxytetrahydrobiopterin (R07211, EC 1.14.16.1). Catalysed by phenylalanine-4-hydroxylase: PAH.
  4a-Hydroxytetrahydrobiopterin <=> Dihydrobiopterin. 4a-Hydroxytetrahydrobiopterin <=> Dihydrobiopterin + H2O (R04734, EC 4.2.1.96). Catalysed by 4a-hydroxytetrahydrobiopterin dehydratase: PCBD1 (108516905).
  Tetrahydrobiopterin <=> 4a-Hydroxytetrahydrobiopterin. L-Tyrosine + Tetrahydrobiopterin + Oxygen <=> 3,4-Dihydroxy-L-phenylalanine + 4a-Hydroxytetrahydrobiopterin (R07212, EC 1.14.16.2). Catalysed by tyrosine 3-monooxygenase: TH.
  Tetrahydrobiopterin <=> 4a-Hydroxytetrahydrobiopterin. L-Tryptophan + Tetrahydrobiopterin + Oxygen <=> 5-Hydroxy-L-tryptophan + 4a-Hydroxytetrahydrobiopterin (R07213, EC 1.14.16.4). Catalysed by tryptophan 5-monooxygenase: TPH2, TPH1.
  Tetrahydrobiopterin <=> 6-(1'-Hydroxy-2'-oxopropyl)-tetrahydropterin. Tetrahydrobiopterin + NADP+ <=> 6-(1'-Hydroxy-2'-oxopropyl)-tetrahydropterin + NADPH + H+ (R11764, EC 1.1.1.21). Catalysed by aldehyde reductase: AKR1B1, AKR1B10.
  6-(1'-Hydroxy-2'-oxopropyl)-tetrahydropterin <=> 6-Pyruvoyltetrahydropterin. 6-(1'-Hydroxy-2'-oxopropyl)-tetrahydropterin + NADP+ <=> 6-Pyruvoyltetrahydropterin + NADPH + H+ (R11763, EC 1.1.1.153, 1.1.1.213). Catalysed by sepiapterin reductase: SPR; aldo-keto reductase family 1 member C3: 108521036, 108532990.
  Tetrahydrobiopterin <=> 7,8-Dihydrobiopterin. Tetrahydrobiopterin + NADP+ <=> 7,8-Dihydrobiopterin + NADPH + H+ (R11765, EC 1.5.1.3). Catalysed by dihydrofolate reductase: DHFR2, DHFR.
  Naringenin <=> Naringenin 7-O-beta-D-glucoside. Naringenin 7-O-beta-D-glucoside + H2O <=> Naringenin + beta-D-Glucose (R13081, EC 3.2.1.21). Catalysed by beta-glucosidase: 108526126.
  N-Acetylneuraminate <=> N-Acetyl-D-mannosamine. N-Acetylneuraminate <=> N-Acetyl-D-mannosamine + Pyruvate (R01811, EC 4.1.3.3). Catalysed by N-acetylneuraminate lyase: NPL (108512717).
  Tyramine <=> 4-Hydroxyphenylacetaldehyde. Tyramine + H2O + Oxygen <=> 4-Hydroxyphenylacetaldehyde + Ammonia + Hydrogen peroxide (R02382, EC 1.4.3.21, 1.4.3.4). Catalysed by monoamine oxidase: 108517832, MAOB; primary-amine oxidase: AOC2, 108526778.
  Very-long-chain acyl-CoA <=> Very-long-chain trans-2,3-dehydroacyl-CoA. Very-long-chain acyl-CoA + NADP+ <=> Very-long-chain trans-2,3-dehydroacyl-CoA + NADPH + H+ (R10828, EC 1.3.1.93). Catalysed by very-long-chain enoyl-CoA reductase: TECR (108514773).
  1,3-Diaminopropane <=> 3-Aminopropanal. 1,3-Diaminopropane + Oxygen + H2O <=> 3-Aminopropanal + Ammonia + Hydrogen peroxide (R03139, EC 1.4.3.21). Catalysed by primary-amine oxidase: AOC2, 108526778.
  (S)-4-Hydroxymandelonitrile <=> Dhurrin. Dhurrin + H2O <=> (S)-4-Hydroxymandelonitrile + beta-D-Glucose (R10035, EC 3.2.1.21). Catalysed by beta-glucosidase: 108526126.
  Sphinganine <=> Sphinganine 1-phosphate. ATP + Sphinganine <=> ADP + Sphinganine 1-phosphate (R02976, EC 2.7.1.91). Catalysed by sphingosine kinase: SPHK2, SPHK1.
  Sphinganine 1-phosphate <=> Ethanolamine phosphate. Sphinganine 1-phosphate <=> Ethanolamine phosphate + Hexadecanal (R02464, EC 4.1.2.27). Catalysed by sphinganine-1-phosphate aldolase: SGPL1.
  Ethanolamine phosphate <=> Acetaldehyde. Ethanolamine phosphate + H2O <=> Acetaldehyde + Ammonia + Orthophosphate (R00748, EC 4.2.3.2). Catalysed by ethanolamine-phosphate phospho-lyase: ETNPPL (108515462).
  Sphinganine <=> Dihydroceramide. Dihydroceramide + H2O <=> Fatty acid + Sphinganine (R06518, EC 3.5.1.23). Catalysed by dihydroceramidase: ACER3 (108543202); acid ceramidase: ASAH1; neutral ceramidase: 108527549.
  Sphinganine <=> Sphinganine 1-phosphate. Sphinganine 1-phosphate + H2O <=> Sphinganine + Orthophosphate (R06520, EC 3.1.3.4). Catalysed by phospholipid phosphatase: PLPP1, PLPP2, PLPP3; sphingosine-1-phosphate phosphatase 1: SGPP1 (108542435); sphingosine-1-phosphate phosphotase 2: SGPP2 (108532648).
  Phytosphingosine <=> Phytoceramide. Phytoceramide + H2O <=> Fatty acid + Phytosphingosine (R06528, EC 3.5.1.23). Catalysed by acid ceramidase: ASAH1; neutral ceramidase: 108527549.
  N-Acylsphingosine <=> Ceramide 1-phosphate. ATP + N-Acylsphingosine <=> ADP + Ceramide 1-phosphate (R01495, EC 2.7.1.138). Catalysed by ceramide kinase: CERK (108514496).
  N-Acylsphingosine <=> Sphingosine. Acyl-CoA + Sphingosine <=> CoA + N-Acylsphingosine (R01496, EC 2.3.1.291, 2.3.1.297, 2.3.1.298, 2.3.1.299). Catalysed by sphingoid base N-stearoyltransferase: CERS1; sphingoid base N-palmitoyltransferase: CERS6, CERS5; very-long-chain ceramide synthase: CERS2, CERS4; very-long-chain ceramide synthase / ultra-long-chain ceramide synthase: CERS3.
  Sphingosine <=> Psychosine. UDP-alpha-D-galactose + Sphingosine <=> UDP + Psychosine (R01928, EC 2.4.1.47). Catalysed by ceramide galactosyltransferase: UGT8.
  Sphingosine <=> Sphingosine 1-phosphate. Sphingosine 1-phosphate + H2O <=> Sphingosine + Orthophosphate (R06521, EC 3.1.3.4). Catalysed by phospholipid phosphatase: PLPP1, PLPP2, PLPP3; sphingosine-1-phosphate phosphatase 1: SGPP1; sphingosine-1-phosphate phosphotase 2: SGPP2.
  Sphingosine <=> Psychosine. Psychosine + H2O <=> D-Galactose + Sphingosine (R13179, EC 3.2.1.46). Catalysed by galactosylceramidase: GALC (108522791).
  N-Acylsphingosine <=> Glucosylceramide. Glucosylceramide + H2O <=> D-Glucose + N-Acylsphingosine (R01498, EC 3.2.1.45). Catalysed by non-lysosomal glucosylceramidase: GBA2 (108518992).
  N-Acylsphingosine <=> Sphingomyelin. Sphingomyelin + H2O <=> N-Acylsphingosine + Choline phosphate (R02541, EC 3.1.4.12). Catalysed by sphingomyelin phosphodiesterase: SMPD1 (108543246); sphingomyelin phosphodiesterase 2: SMPD2 (108533803); sphingomyelin phosphodiesterase 3: SMPD3 (108515367); ectonucleotide pyrophosphatase/phosphodiesterase family member 7: ENPP7 (108534162).
  N-Acylsphingosine <=> Galactosylceramide. Galactosylceramide + H2O <=> D-Galactose + N-Acylsphingosine (R03617, EC 3.2.1.46). Catalysed by galactosylceramidase: GALC.
  Galactosylceramide <=> GM4. Galactosylceramide + N-Acetylneuraminate <=> GM4 + H2O (R04018, EC 3.2.1.18). Catalysed by sialidase-1: NEU1 (108520269); sialidase-2/3/4: NEU2 (108520095), NEU4 (108522054), NEU3 (108537626).
  Galactosylceramide <=> Sulfatide. Sulfatide + H2O <=> Galactosylceramide + Sulfate (R04856, EC 3.1.6.8). Catalysed by arylsulfatase A: 108525811, ARSA (108545022).
  N-Acylsphingosine <=> Ceramide 1-phosphate. Ceramide 1-phosphate + H2O <=> N-Acylsphingosine + Orthophosphate (R06522, EC 3.1.3.4). Catalysed by phospholipid phosphatase: PLPP1, PLPP2, PLPP3; sphingosine-1-phosphate phosphatase 1: SGPP1; sphingosine-1-phosphate phosphotase 2: SGPP2.
  N-Acylsphingosine <=> Sphingomyelin. N-Acylsphingosine + Phosphatidylcholine <=> Sphingomyelin + 1,2-Diacyl-sn-glycerol (R08969, EC 2.7.8.27). Catalysed by sphingomyelin synthase / ceramide phosphoethanolamine synthase / phosphatidylethanolamine phospholipase C: SGMS2 (108515885), 108523223, SGMS1 (108527547).
  S-(Hydroxymethyl)glutathione <=> S-Formylglutathione. S-(Hydroxymethyl)glutathione + NAD+ <=> S-Formylglutathione + NADH + H+ (R06983, EC 1.1.1.284). Catalysed by S-(hydroxymethyl)glutathione dehydrogenase / alcohol dehydrogenase: ADH5.
  S-Formylglutathione <=> Formate. S-Formylglutathione + H2O <=> Formate + Glutathione (R00527, EC 3.1.2.12). Catalysed by S-formylglutathione hydrolase: ESD (108521968).
  (GlcNAc)2 (Man)5 (Asn)1 <=> (GlcNAc)3 (Man)5 (Asn)1. UDP-N-acetyl-D-glucosamine + G00012 <=> UDP + G00013 (R05983, EC 2.4.1.101). Catalysed by alpha-1,3-mannosyl-glycoprotein beta-1,2-N-acetylglucosaminyltransferase: MGAT1 (108514170).
  (GalNAc)2 (GlcA)1 (S)2 <=> DWA-2. G12336 + H2O <=> DWA-2 + N-Acetylgalactosamine 4-sulfate (R07825, EC 3.2.1.35). Catalysed by hyaluronoglucosaminidase: SPAM1, 108523241, HYAL4, HYAL2, HYAL1, HYAL3.
  Molybdoenzyme molybdenum cofactor <=> Thio-molybdenum cofactor. Molybdoenzyme molybdenum cofactor + L-Cysteine + Reduced acceptor + H+ <=> Thio-molybdenum cofactor + L-Alanine + H2O + Acceptor (R11583, EC 2.8.1.9). Catalysed by molybdenum cofactor sulfurtransferase: MOCOS (108530893).
  Dopamine <=> 3,4-Dihydroxyphenylacetaldehyde. Dopamine + H2O + Oxygen <=> 3,4-Dihydroxyphenylacetaldehyde + Ammonia + Hydrogen peroxide (R04300, EC 1.4.3.21, 1.4.3.4). Catalysed by monoamine oxidase: 108517832, MAOB; primary-amine oxidase: AOC2, 108526778.
  Dopamine <=> 3-Methoxytyramine. S-Adenosyl-L-methionine + Dopamine <=> S-Adenosyl-L-homocysteine + 3-Methoxytyramine (R04301, EC 2.1.1.6). Catalysed by catechol O-methyltransferase: COMT (108518370), TOMT (108543739).
  3-Methoxytyramine <=> 3-Methoxy-4-hydroxyphenylacetaldehyde. 3-Methoxytyramine + H2O + Oxygen <=> 3-Methoxy-4-hydroxyphenylacetaldehyde + Hydrogen peroxide + Ammonia (R04890, EC 1.4.3.4). Catalysed by monoamine oxidase: 108517832, MAOB.
  3-Methoxy-4-hydroxyphenylacetaldehyde <=> Homovanillate. 3-Methoxy-4-hydroxyphenylacetaldehyde + NAD+ + H2O <=> Homovanillate + NADH + H+ (R04888, EC 1.2.1.5). Catalysed by aldehyde dehydrogenase (NAD(P)+): 108518605, ALDH3B1, ALDH3A1.
  Homovanillate <=> 3,4-Dihydroxyphenylacetate. S-Adenosyl-L-methionine + 3,4-Dihydroxyphenylacetate <=> S-Adenosyl-L-homocysteine + Homovanillate (R03304, EC 2.1.1.6). Catalysed by catechol O-methyltransferase: COMT, TOMT.
  3-Methoxy-4-hydroxyphenylacetaldehyde <=> Homovanillate. 3-Methoxy-4-hydroxyphenylacetaldehyde + NADP+ + H2O <=> Homovanillate + NADPH + H+ (R04889, EC 1.2.1.5). Catalysed by aldehyde dehydrogenase (NAD(P)+): 108518605, ALDH3B1, ALDH3A1.
  gamma-L-Glutamyl-L-cysteine <=> 5-Oxoproline + L-Cysteine (R02743, EC 4.3.2.9). Catalysed by gamma-glutamylcyclotransferase: GGCT (108533407).
  5-Oxoproline <=> L-Glutamate. ATP + 5-Oxoproline + 2 H2O <=> ADP + Orthophosphate + L-Glutamate (R00251, EC 3.5.2.9). Catalysed by 5-oxoprolinase (ATP-hydrolysing): OPLAH (108536541).
  Propanoate <=> Propanoyl-CoA. ATP + Propanoate + CoA <=> AMP + Diphosphate + Propanoyl-CoA (R00925, EC 6.2.1.1, 6.2.1.17). Catalysed by acetyl-CoA synthetase: ACSS1, ACSS2; propionyl-CoA synthetase: ACSS3 (108528584).
  D-Tagatose 6-phosphate <=> D-Tagatose 1,6-bisphosphate. D-Tagatose 6-phosphate + ATP <=> D-Tagatose 1,6-bisphosphate + ADP (R03236, EC 2.7.1.11). Catalysed by 6-phosphofructokinase 1: PFKM, 108520497, 108528963, PFKL.
  D-Tagatose 6-phosphate <=> D-Tagatose 1,6-bisphosphate. CTP + D-Tagatose 6-phosphate <=> CDP + D-Tagatose 1,6-bisphosphate (R03237, EC 2.7.1.11). Catalysed by 6-phosphofructokinase 1: PFKM, 108520497, 108528963, PFKL.
  D-Tagatose 6-phosphate <=> D-Tagatose 1,6-bisphosphate. UTP + D-Tagatose 6-phosphate <=> UDP + D-Tagatose 1,6-bisphosphate (R03238, EC 2.7.1.11). Catalysed by 6-phosphofructokinase 1: PFKM, 108520497, 108528963, PFKL.
  D-Tagatose 6-phosphate <=> D-Tagatose 1,6-bisphosphate. ITP + D-Tagatose 6-phosphate <=> IDP + D-Tagatose 1,6-bisphosphate (R03239, EC 2.7.1.11). Catalysed by 6-phosphofructokinase 1: PFKM, 108520497, 108528963, PFKL.
  D-myo-Inositol 1,4,5-trisphosphate <=> 1D-myo-Inositol 1,4-bisphosphate. D-myo-Inositol 1,4,5-trisphosphate + H2O <=> 1D-myo-Inositol 1,4-bisphosphate + Orthophosphate (R03394, EC 3.1.3.56). Catalysed by inositol polyphosphate 5-phosphatase INPP5A: INPP5A; inositol polyphosphate 5-phosphatase INPP5J/K: INPP5K, INPP5J.
  1D-myo-Inositol 1,4-bisphosphate <=> myo-Inositol 4-phosphate. 1D-myo-Inositol 1,4-bisphosphate + H2O <=> myo-Inositol 4-phosphate + Orthophosphate (R03393, EC 3.1.3.57). Catalysed by inositol polyphosphate 1-phosphatase: 108523275, INPP1.
  myo-Inositol 4-phosphate <=> myo-Inositol. myo-Inositol 4-phosphate + H2O <=> myo-Inositol + Orthophosphate (R01186, EC 3.1.3.25). Catalysed by myo-inositol-1(or 4)-monophosphatase: 108519734, IMPA2.
  D-myo-Inositol 1,4,5-trisphosphate <=> 1D-myo-Inositol 1,3,4,5-tetrakisphosphate. 1D-myo-Inositol 1,3,4,5-tetrakisphosphate + H2O <=> D-myo-Inositol 1,4,5-trisphosphate + Orthophosphate (R03434, EC 3.1.3.62). Catalysed by multiple inositol-polyphosphate phosphatase / 2,3-bisphosphoglycerate 3-phosphatase: MINPP1.

The pathway described above: Metabolic pathways - Rhinopithecus bieti (black snub-nosed monkey)
KEGG pathway rbb01100
